One subsystem of NT5008 (franciscozorrilla/melanie_screen_GEMs), a genome-scale metabolic model of an organism or community that the file does not name: 12 reactions and 8 genes.
The model file names no subsystems; reactions are grouped by the subsystem or pathway that their identifiers have in BiGG, VMH, KEGG or MetaCyc, so a group may be only a fragment of its pathway.

reaction | equation | compartment | EC | gene rule | PMID
Alkaline phosphatase  Dihydroneopterin | 2-Amino-4-hydroxy-6-(erythro-1,2,3-trihydroxypropyl)dihydropteridine triphosphate + 3 H2O -> Dihydroneopterin + 2 H+ + 3 Phosphate | cytosol | 3.1.3.1 | NZ_AAXG02000032_1_147 | -
Formate-tetrahydrofolate ligase | ATP + Formate + 5,6,7,8-Tetrahydrofolate -> 10-Formyltetrahydrofolate + ADP + Phosphate | cytosol | 6.3.4.3 | NZ_AAXG02000001_1_42 | -
Methenyltetrahydrofolate cyclohydrolase | H2O + 5,10-Methenyltetrahydrofolate <-> 10-Formyltetrahydrofolate + H+ | cytosol | 3.5.4.9 | NZ_AAXG02000012_1_181 | -
Glycolaldehyde dehydrogenase | Glycolaldehyde + H2O + Nicotinamide adenine dinucleotide -> Glycolate + 2 H+ + Nicotinamide adenine dinucleotide - reduced | cytosol | 1.2.1.21 | NZ_AAXG02000005_1_35 | -
Methylenetetrahydrofolate dehydrogenase (NADP) | 5,10-Methylenetetrahydrofolate + Nicotinamide adenine dinucleotide phosphate <-> 5,10-Methenyltetrahydrofolate + Nicotinamide adenine dinucleotide phosphate - reduced | cytosol | 1.5.1.5 | NZ_AAXG02000012_1_181 | -
Tetrahydrofolate aminomethyltransferase | H2O + 5,10-Methenyltetrahydrofolate -> 5-Formyltetrahydrofolate + H+ | cytosol | 2.1.2.10 | NZ_AAXG02000012_1_203 | -
5 formethyltetrahydrofolate cyclo ligase | 5-Formyltetrahydrofolate + ATP -> ADP + 5,10-Methenyltetrahydrofolate + Phosphate | cytosol | 6.3.3.2 | NZ_AAXG02000006_1_69 | -
5,10-methylenetetrahydrofolate reductase (NADH) | 2 H+ + 5,10-Methylenetetrahydrofolate + Nicotinamide adenine dinucleotide - reduced -> 5-Methyltetrahydrofolate + Nicotinamide adenine dinucleotide | cytosol | 1.5.1.20 | NZ_AAXG02000032_1_294 | -
5,10-methylenetetrahydrofolate reductase (NADH) | H+ + 5,10-Methylenetetrahydrofolate + Nicotinamide adenine dinucleotide - reduced -> 5-Methyltetrahydrofolate + Nicotinamide adenine dinucleotide | cytosol | 1.5.1.20 | NZ_AAXG02000032_1_294 | -
5 10 methylenetetrahydrofolatereductase  NADPH | 2 H+ + 5,10-Methylenetetrahydrofolate + Nicotinamide adenine dinucleotide phosphate - reduced -> 5-Methyltetrahydrofolate + Nicotinamide adenine dinucleotide phosphate | cytosol | 1.5.1.20 | NZ_AAXG02000032_1_294 | -
Dihydrofolate reductase | 7,8-Dihydrofolate + Nicotinamide adenine dinucleotide phosphate <-> Nicotinamide adenine dinucleotide phosphate - reduced + Folate | cytosol | - | NZ_AAXG02000047_1_149 | -
Folate reductase | Nicotinamide adenine dinucleotide phosphate - reduced + Folate -> 7,8-Dihydrofolate + Nicotinamide adenine dinucleotide phosphate | cytosol | 1.5.1.3 | NZ_AAXG02000047_1_149 | -

Subsystem: Folate Metabolism